# Cardiolipin Biosynthesis CL(18:2(9Z,12Z)/20:2(11Z,14Z)/18:2(9Z,12Z)/18:2(9Z,12Z)) (SMP0657907)

Organism: Rattus norvegicus
Category: Metabolite Pathway / Metabolic
Propagated by homology from SMP0217994

## Summary
Cardiolipin (CL) is an important component of the inner mitochondrial membrane where it constitutes about 20% of the total lipid composition. It is essential for the optimal function of numerous enzymes that are involved in mitochondrial energy metabolism (Wikipedia). Cardiolipin biosynthesis occurs mainly in the mitochondria, but there also exists an alternative synthesis route for CDP-diacylglycerol that takes place in the endoplasmic reticulum. This second route may supplement this pathway. All membrane-localized enzymes are coloured dark green in the image. First, dihydroxyacetone phosphate (or glycerone phosphate) from glycolysis is used by the cytosolic enzyme glycerol-3-phosphate dehydrogenase [NAD(+)] to synthesize sn-glycerol 3-phosphate. Second, the mitochondrial outer membrane enzyme glycerol-3-phosphate acyltransferase esterifies an acyl-group to the sn-1 position of sn-glycerol 3-phosphate to form 1-acyl-sn-glycerol 3-phosphate (lysophosphatidic acid or LPA). Third, the enzyme 1-acyl-sn-glycerol-3-phosphate acyltransferase converts LPA into phosphatidic acid (PA or 1,2-diacyl-sn-glycerol 3-phosphate) by esterifying an acyl-group to the sn-2 position of the glycerol backbone. PA is then transferred to the inner mitochondrial membrane to continue cardiolipin synthesis. Fourth, magnesium-dependent phosphatidate cytidylyltransferase catalyzes the conversion of PA into CDP-diacylglycerol. Fifth, CDP-diacylglycerol--glycerol-3-phosphate 3-phosphatidyltransferase synthesizes phosphatidylglycerophosphate (PGP). Sixth, phosphatidylglycerophosphatase and protein-tyrosine phosphatase dephosphorylates PGP to form phosphatidylglycerol (PG). Last, cardiolipin synthase catalyzes the synthesis of cardiolipin by transferring a phosphatidyl group from a second CDP-diacylglycerol to PG. It requires a divalent metal cation cofactor.

## References
PMID 15057822, PMID 22673903, PMID 15489334, PMID 15632090